One subsystem of PlantCoreMetabolism v1.3.0 (NAMlab/PlantEd), a genome-scale metabolic model of an organism or community that the file does not name: 3 reactions.

- WATER + CYS => PROTON + AMMONIUM + PYRUVATE + HS in the cytoplasm. LCYSDESULF-RXN:NIL (EC 4.4.1.1), no gene assigned.
- WATER + CYS => PROTON + AMMONIUM + PYRUVATE + HS in the cytoplasm. LCYSDESULF-RXN:NIL (EC 4.4.1.1), no gene assigned.
- WATER + CYS => PROTON + AMMONIUM + PYRUVATE + HS in the cytoplasm. LCYSDESULF-RXN:NIL (EC 4.4.1.1), no gene assigned.

Subsystem: L-cysteinedegradationII